Sulfolipid Biosynthesis in Synechocystis sp. PCC 6803
Subsystem of iJN678_Published (opencobra/cobratoolbox), a genome-scale metabolic model of Synechocystis sp. PCC 6803. It holds 10 reactions and 2 genes.

1. UDP-6-sulfo-6-deoxyglucose sulfohydrolase, EC 3.13.1.1
   H+ + UDPglucose + Sulfite => H2O + UDP-6-sulfoquinovose  (cytosol)
   Genes: slr1020

2. sulfoquinovosyltransferase  (n-C16 0), EC 2.4.1.-
   H2O + 1,2-Diacyl-sn-glycerol (dihexadecanoyl, n-C16_0) + UDP-6-sulfoquinovose => H+ + UDP + Sulfoquinovosyldiacylglycerol (n-C16_0)  (cytosol)
   Genes: slr0384

3. sulfoquinovosyltransferase  (n-C16 1), EC 2.4.1.-
   H2O + 1,2-Diacyl-sn-glycerol (dihexadec-9-enoyl, n-C16_1) + UDP-6-sulfoquinovose => H+ + UDP + Sulfoquinovosyldiacylglycerol (n-C16_1)  (cytosol)
   Genes: slr0384

4. sulfoquinovosyltransferase  (n-C18 3), EC 2.4.1.-
   H2O + 1,2-Diacyl-sn-glycerol (dioctadec-6-9-12-trienoyl, n-C18_3) + UDP-6-sulfoquinovose => H+ + UDP + Sulfoquinovosyldiacylglycerol (n-C18_3)  (cytosol)
   Genes: slr0384

5. sulfoquinovosyltransferase  (n-C18 0), EC 2.4.1.-
   H2O + 1,2-Diacyl-sn-glycerol (dioctadecanoyl, n-C18_0) + UDP-6-sulfoquinovose => H+ + UDP + Sulfoquinovosyldiacylglycerol (n-C18_0)  (cytosol)
   Genes: slr0384

6. sulfoquinovosyltransferase  (n-C18 1), EC 2.4.1.-
   H2O + 1,2-Diacyl-sn-glycerol (dioctadec-11-enoyl, n-C18_1) + UDP-6-sulfoquinovose => H+ + UDP + Sulfoquinovosyldiacylglycerol (n-C18_1)  (cytosol)
   Genes: slr0384

7. sulfoquinovosyltransferase  (n-C18 1), EC 2.4.1.-
   H2O + 1,2-Diacyl-sn-glycerol (dioctadec-9-enoyl, n-C18_1) + UDP-6-sulfoquinovose => H+ + UDP + Sulfoquinovosyldiacylglycerol (n-C18_1)  (cytosol)
   Genes: slr0384

8. sulfoquinovosyltransferase  (n-C18 2), EC 2.4.1.-
   H2O + 1,2-Diacyl-sn-glycerol (dioctadec-9-12-dienoyl, n-C18_2) + UDP-6-sulfoquinovose => H+ + UDP + Sulfoquinovosyldiacylglycerol (n-C18_2)  (cytosol)
   Genes: slr0384

9. sulfoquinovosyltransferase  (n-C18 3), EC 2.4.1.-
   H2O + 1,2-Diacyl-sn-glycerol (dioctadec-9-12-15-trienoyl, n-C18_3) + UDP-6-sulfoquinovose => H+ + UDP + Sulfoquinovosyldiacylglycerol (n-C18_3)  (cytosol)
   Genes: slr0384

10. sulfoquinovosyltransferase  (n-C18 4), EC 2.4.1.-
   H2O + 1,2-Diacyl-sn-glycerol (dioctadec-6-9-12-15-tetraenoyl, n-C18_4) + UDP-6-sulfoquinovose => H+ + UDP + Sulfoquinovosyldiacylglycerol (n-C18_4)  (cytosol)
   Genes: slr0384